Cardiolipin Biosynthesis CL(13:0/a-13:0/19:0/i-24:0) (SMP0270537)

Organism: Mus musculus
Category: Metabolite Pathway / Metabolic

Summary
Cardiolipin (CL) is an important component of the inner mitochondrial membrane where it constitutes about 20% of the total lipid composition. It is essential for the optimal function of numerous enzymes that are involved in mitochondrial energy metabolism (Wikipedia). Cardiolipin biosynthesis occurs mainly in the mitochondria, but there also exists an alternative synthesis route for CDP-diacylglycerol that takes place in the endoplasmic reticulum. This second route may supplement this pathway. All membrane-localized enzymes are coloured dark green in the image. First, dihydroxyacetone phosphate (or glycerone phosphate) from glycolysis is used by the cytosolic enzyme glycerol-3-phosphate dehydrogenase [NAD(+)] to synthesize sn-glycerol 3-phosphate. Second, the mitochondrial outer membrane enzyme glycerol-3-phosphate acyltransferase esterifies an acyl-group to the sn-1 position of sn-glycerol 3-phosphate to form 1-acyl-sn-glycerol 3-phosphate (lysophosphatidic acid or LPA). Third, the enzyme 1-acyl-sn-glycerol-3-phosphate acyltransferase converts LPA into phosphatidic acid (PA or 1,2-diacyl-sn-glycerol 3-phosphate) by esterifying an acyl-group to the sn-2 position of the glycerol backbone. PA is then transferred to the inner mitochondrial membrane to continue cardiolipin synthesis. Fourth, magnesium-dependent phosphatidate cytidylyltransferase catalyzes the conversion of PA into CDP-diacylglycerol. Fifth, CDP-diacylglycerol--glycerol-3-phosphate 3-phosphatidyltransferase synthesizes phosphatidylglycerophosphate (PGP). Sixth, phosphatidylglycerophosphatase and protein-tyrosine phosphatase dephosphorylates PGP to form phosphatidylglycerol (PG). Last, cardiolipin synthase catalyzes the synthesis of cardiolipin by transferring a phosphatidyl group from a second CDP-diacylglycerol to PG. It requires a divalent metal cation cofactor.

References
PMID 3027100, PMID 3755721, PMID 3015943, PMID 1721057, PMID 16682971, PMID 16141072